Phosphatidylcholine Biosynthesis PC(22:6(4Z,7Z,10Z,13Z,16Z,19Z)/18:3(6Z,9Z,12Z)) (SMP0166755, PW168424)

Organism: Rattus norvegicus
Category: Metabolite Pathway / Metabolic
Propagated by homology from PW015849

Summary
Phosphatidylcholines (PC) are a class of phospholipids that incorporate a phosphocholine headgroup into a diacylglycerol backbone. They are the most abundant phospholipid in eukaryotic cell membranes and has both structural and signalling roles. In eukaryotes, there exist two phosphatidylcholine biosynthesis pathways: the Kennedy pathway and the methylation pathway. The Kennedy pathway begins with the direct phosphorylation of free choline into phosphocholine followed by conversion into CDP-choline and subsequently phosphatidylcholine. It is the major synthesis route in animals. The methylation pathway involves the 3 successive methylations of phosphatidylethanolamine to form phosphatidylcholine. The first reaction of the Kennedy pathway involves the cytosol-localized enzyme choline/ethanolamine kinase catalyzing the conversion of choline into phosphocholine. Second, choline-phosphate cytidylyltransferase, localized to the endoplasmic reticulum membrane, catalyzes the conversion of phosphocholine to CDP-choline. Last, choline/ethanolaminephosphotransferase catalyzes phosphatidylcholine biosynthesis from CDP-choline. It requires either magnesium or manganese ions as cofactors. A parallel Kennedy pathway forms phosphatidylethanolamine from ethanolamine - the only difference being a different enzyme, ethanolamine-phosphate cytidylyltransferase, catalyzing the second step. Phosphatidylethanolamine is also synthesized from phosphatidylserine in the mitochondrial membrane by phosphatidylserine decarboxylase. Phosphatidylethanolamine funnels into the methylation pathway in which phosphatidylethanolamine N-methyltransferase (PEMT) then catalyzes three sequential N-methylation steps to convert phosphatidylethanolamine to phosphatidylcholine. PEMT uses S-adenosyl-L-methionine as a methyl donor.

Proteins
Ethanolamine-phosphate cytidylyltransferase (Pcyt2, Q6AZ30); Ethanolamine-phosphate cytidylyltransferase (Pcyt2, O88637); Phosphatidylethanolamine N-methyltransferase (Pemt, Q08388); Phosphatidylethanolamine N-methyltransferase (Pemt, Q5BK89); Choline-phosphate cytidylyltransferase; Choline/ethanolamine kinase; Choline/EthanolaminePhosphoTransferase

Genes in the diagram
Pcyt1b, Etnk2, Selenoi, Pisd

Metabolites
Adenosine diphosphate; Adenosine triphosphate; Carbon dioxide; CDP-Choline; CDP-ethanolamine; Choline; Cytidine monophosphate; Cytidine triphosphate; DG(22:6(4Z,7Z,10Z,13Z,16Z,19Z)/18:3(6Z,9Z,12Z)/0:0); Ethanolamine; Hydrogen Ion; O-Phosphoethanolamine; PC(22:6(4Z,7Z,10Z,13Z,16Z,19Z)/18:3(6Z,9Z,12Z)); PE(22:6(4Z,7Z,10Z,13Z,16Z,19Z)/18:3(6Z,9Z,12Z)); PE-NMe(22:6(4Z,7Z,10Z,13Z,16Z,19Z)/18:3(6Z,9Z,12Z)); PE-NMe2(22:6(4Z,7Z,10Z,13Z,16Z,19Z)/18:3(6Z,9Z,12Z)); Phosphorylcholine; PS(22:6(4Z,7Z,10Z,13Z,16Z,19Z)/18:3(6Z,9Z,12Z)); Pyrophosphate; S-Adenosylhomocysteine; S-Adenosylmethionine

Reactions among these elements
1. Ethanolamine + Adenosine triphosphate => O-Phosphoethanolamine + Adenosine diphosphate + Hydrogen Ion; enzyme: Choline/ethanolamine kinase (Chka)
2. Cytidine triphosphate + O-Phosphoethanolamine => Pyrophosphate + CDP-ethanolamine; enzyme: Ethanolamine-phosphate cytidylyltransferase (Pcyt2)
3. CDP-ethanolamine + DG(22:6(4Z,7Z,10Z,13Z,16Z,19Z)/18:3(6Z,9Z,12Z)/0:0) => Cytidine monophosphate + PE(22:6(4Z,7Z,10Z,13Z,16Z,19Z)/18:3(6Z,9Z,12Z)); enzyme: Choline/ethanolaminephosphotransferase
4. S-Adenosylmethionine + PE(22:6(4Z,7Z,10Z,13Z,16Z,19Z)/18:3(6Z,9Z,12Z)) => S-Adenosylhomocysteine + PE-NMe(22:6(4Z,7Z,10Z,13Z,16Z,19Z)/18:3(6Z,9Z,12Z)); enzyme: Phosphatidylethanolamine N-methyltransferase
5. PE-NMe(22:6(4Z,7Z,10Z,13Z,16Z,19Z)/18:3(6Z,9Z,12Z)) + S-Adenosylmethionine => PE-NMe2(22:6(4Z,7Z,10Z,13Z,16Z,19Z)/18:3(6Z,9Z,12Z)) + S-Adenosylhomocysteine; enzyme: Phosphatidylethanolamine N-methyltransferase
6. S-Adenosylmethionine + PE-NMe2(22:6(4Z,7Z,10Z,13Z,16Z,19Z)/18:3(6Z,9Z,12Z)) => S-Adenosylhomocysteine + PC(22:6(4Z,7Z,10Z,13Z,16Z,19Z)/18:3(6Z,9Z,12Z)); enzyme: Phosphatidylethanolamine N-methyltransferase
7. Choline + Adenosine triphosphate => Phosphorylcholine + Adenosine diphosphate; enzyme: Choline/ethanolamine kinase (Chka)
8. Phosphorylcholine + Cytidine triphosphate + Hydrogen Ion => CDP-Choline + Pyrophosphate; enzyme: Choline-phosphate cytidylyltransferase (Pcyt1a)
9. CDP-Choline + DG(22:6(4Z,7Z,10Z,13Z,16Z,19Z)/18:3(6Z,9Z,12Z)/0:0) => Cytidine monophosphate + Hydrogen Ion + PC(22:6(4Z,7Z,10Z,13Z,16Z,19Z)/18:3(6Z,9Z,12Z)); enzyme: Choline/ethanolaminephosphotransferase
10. Phosphorylcholine => CDP-Choline; enzyme: Choline-phosphate cytidylyltransferase A (Pcyt2)
11. PS(22:6(4Z,7Z,10Z,13Z,16Z,19Z)/18:3(6Z,9Z,12Z)) => PE(22:6(4Z,7Z,10Z,13Z,16Z,19Z)/18:3(6Z,9Z,12Z)) + Carbon dioxide; enzyme: Phosphatidylserine decarboxylase

References
PMID 10493918, PMID 15489334, PMID 22673903, PMID 15057822, PMID 15632090